One subsystem of Gut microbiome atlas model msp_0022, a genome-scale metabolic model of Bacteroides finegoldii (metagenomic species pangenome msp_0022): 9 reactions.
The model file names no subsystems; reactions are grouped by the subsystem or pathway that their identifiers have in BiGG, VMH, KEGG or MetaCyc, so a group may be only a fragment of its pathway.

1. L-Phenylalanine:2-oxoglutarate aminotransferase, EC 2.6.1.1, 2.6.1.1, 2.6.1.9, 2.6.1.5, 2.6.1.57, 2.6.1.58, 2.6.1.9
   2-Oxoglutarate + L-Phenylalanine ⇌ L-Glutamate + Phenylpyruvate  (cytosol)

2. 4-hydroxy-2-oxopentanoate pyruvate-lyase, EC 4.1.3.39
   Pyruvate + Acetaldehyde ⇌ 4-Hydroxy-2-oxovalerate  (cytosol)

3. N-Benzoylglycine amidohydrolase, EC 3.5.1.32
   H2O + Hippurate ⇌ Glycine + Benzoate  (cytosol)

4. S-Adenosyl-L-methionine:caffeoyl-CoA 3-O-methyltransferase, EC 2.1.1.104
   S-Adenosyl-L-methionine + Caffeoyl-CoA → S-Adenosyl-homocysteine + H+ + Feruloyl-CoA  (cytosol)

5. Phenylpropanoate:NAD+ delta2-oxidoreductase, EC 1.3.1.31
   NADH + H+ + (E)-Cinnamate → NAD + Phenylpropanoate  (cytosol)

6. Phenylacetate:CoA ligase, EC 6.2.1.30
   ATP + CoA + PACT → PPi + AMP + Phenylacetyl-CoA  (cytosol)

7. 2-oxopent-4-enoate hydratase, EC 4.2.1.80
   H2O + Oxopent-4-enoate → 4-Hydroxy-2-oxovalerate  (cytosol)

8. (S)-3-hydroxyacyl-CoA:NAD+ oxidoreductase, EC 1.1.1.35
   NADH + H+ + 3-Oxoadipyl-CoA → NAD + (3S)-3-Hydroxyadipyl-CoA  (cytosol)

9. (3S)-3-hydroxyacyl-CoA hydro-lyase, EC 4.2.1.17
   H2O + 5-Carboxy-2-pentenoyl-CoA → (3S)-3-Hydroxyadipyl-CoA  (cytosol)

Subsystem: Phenylalanine metabolism